tarmodel2 (hongzhonglu/AlphaGEM): Cyclic nucleotide metabolism
Organism: an organism or community that the file does not name
3 reactions and 1 gene.

1. ADP-ribose 2,3-cyclic phosphodiesterase, EC 3.1.4.37
   2',3'-cyclic AMP + H2O → adenosine 2'-phosphate + H+  (cytosol)
   Genes: Q59PZ7
   Evidence: PMID 10734185
   Note: model.S(601,134) curated (PR #222)

2. cyclic phosphodiesterase, EC 3.1.4.37
   H2O + 2',3'-cyclic UMP → H+ + uridine 2'-phosphate  (cytosol)
   Genes: Q59PZ7
   Note: added after the Biolog update (PR #149); rhea:37239;2',3'-cyclic UMP_P Source

3. cyclic phosphodiesterase, EC 3.1.4.37
   H2O + 2',3'-cyclic CMP → H+ + cytidine 2'-phosphate  (cytosol)
   Genes: Q59PZ7
   Note: added after the Biolog update (PR #149); rhea:41956;cytidine 2'-phosphate_P Source